One subsystem of Model Exported from COBRA Toolbox (emilpaulitz/PCM), a genome-scale metabolic model of an organism or community that the file does not name: 6 reactions and 4 genes.

- Adenosine 5-triphosphate + Aspartate + 69.2885 prot_G00096 => Adenosine 5-diphosphate + Aspartyl-4-phosphate in the chloroplast. ATP:L-aspartate 4-phosphotransferase (EC 2.7.2.4), encoded by ATKyr_1_1G37900.
- NADPH + H+, proton + Aspartyl-4-phosphate + 0.446876 prot_standard => NADP+ + Orthophosphate + Aspartate 4-semialdehyde in the chloroplast. L-Aspartate-4-semialdehyde:NADP+ oxidoreductase (phosphorylating) (reversible) (EC 1.2.1.11), no gene assigned.
- NADP+ + Orthophosphate + Aspartate 4-semialdehyde + 0.446876 prot_standard => NADPH + H+, proton + Aspartyl-4-phosphate in the chloroplast. L-Aspartate-4-semialdehyde:NADP+ oxidoreductase (phosphorylating) (EC 1.2.1.11), no gene assigned.
- Adenosine 5-triphosphate + Aspartate + 42.631 prot_G00838 => Adenosine 5-diphosphate + Aspartyl-4-phosphate in the chloroplast. ATP:L-aspartate 4-phosphotransferase (EC 2.7.2.4), encoded by ATKyr_1_3G11080.
- Adenosine 5-triphosphate + Aspartate + 69.8682 prot_G01166 => Adenosine 5-diphosphate + Aspartyl-4-phosphate in the chloroplast. ATP:L-aspartate 4-phosphotransferase (EC 2.7.2.4), encoded by ATKyr_1_4G27060.
- Adenosine 5-triphosphate + Aspartate + 43.375 prot_G01433 => Adenosine 5-diphosphate + Aspartyl-4-phosphate in the chloroplast. ATP:L-aspartate 4-phosphotransferase (EC 2.7.2.4), encoded by ATKyr_1_5G21090.

Genes: ATKyr_1_1G37900, ATKyr_1_3G11080, ATKyr_1_4G27060, ATKyr_1_5G21090

Subsystem: MetaCyc:L-homoserine biosynthesis